One subsystem of AGORA2 Escherichia coli KTE107, a genome-scale metabolic model of Escherichia coli KTE107, version 2.01: 21 reactions and 19 genes.

1. acetyl-CoA C-acyltransferase (butanoyl-CoA) (r), EC 2.3.1.16
   Acetyl-CoA + Butanoyl-CoA ⇌ 3-Oxohexanoyl-CoA + Coenzyme A  (cytosol)
   Genes: (A1WS_RS09805 or A1WS_RS01930 or WP_000531932.1 or WP_000438729.1) or (A1WS_RS06760 or WP_000656029.1 or A1WS_RS09805 or A1WS_RS01930)
   MetaNetX MNXR343

2. acetyl-CoA C-acyltransferase (hexanoyl-CoA) (r), EC 2.3.1.16
   Acetyl-CoA + Hexanoyl-CoA (n-C6:0CoA) ⇌ 3-Oxooctanoyl-CoA + Coenzyme A  (cytosol)
   Genes: WP_000438729.1 or WP_000531932.1 or A1WS_RS01930 or A1WS_RS09805
   MetaNetX MNXR344

3. acetyl-CoA C-acyltransferase (octanoyl-CoA) (r), EC 2.3.1.16
   Acetyl-CoA + Octanoyl-CoA (n-C8:0CoA) ⇌ 3-Oxodecanoyl-CoA + Coenzyme A  (cytosol)
   Genes: WP_000531932.1 or WP_000438729.1 or A1WS_RS01930 or A1WS_RS09805
   MetaNetX MNXR345

4. acetyl-CoA C-acyltransferase (decanoyl-CoA) (r), EC 2.3.1.16
   Acetyl-CoA + Decanoyl-CoA (n-C10:0CoA) ⇌ 3-Oxododecanoyl-CoA + Coenzyme A  (cytosol)
   Genes: A1WS_RS01930 or A1WS_RS09805 or WP_000531932.1 or WP_000438729.1
   MetaNetX MNXR346

5. acetyl-CoA C-acyltransferase (dodecanoyl-CoA) (r), EC 2.3.1.16
   Acetyl-CoA + Dodecanoyl-CoA (n-C12:0CoA) ⇌ 3-Oxotetradecanoyl-CoA + Coenzyme A  (cytosol)
   Genes: WP_000438729.1 or WP_000531932.1 or A1WS_RS09805 or A1WS_RS01930
   MetaNetX MNXR347

6. acetyl-CoA C-acyltransferase (tetradecanoyl-CoA) (r), EC 2.3.1.16
   Acetyl-CoA + Tetradecanoyl-CoA (n-C14:0CoA) ⇌ 3-oxopalmitoyl-CoA(4-) + Coenzyme A  (cytosol)
   Genes: WP_000438729.1 or WP_000531932.1 or A1WS_RS09805 or A1WS_RS01930
   MetaNetX MNXR348

7. O-Acylcarnitine acylhydrolase
   Water + O-Acylcarnitine ⇌ R total + L-Carnitine + proton  (cytosol)
   Genes: WP_000815435.1 or A1WS_RS17985

8. crotonobetainyl-CoA: carnitine CoA transferase, EC 2.8.3.21
   L-Carnitine + crotonobetainyl-CoA ⇌ L-Carnitinyl-CoA + crotonobetaine  (cytosol)
   Genes: A1WS_RS21905
   MetaNetX MNXR94174

9. Butyrobetainyl-CoA conversion to crotonobetainyl-CoA
   gamma-butyrobetainyl-CoA + Nicotinamide adenine dinucleotide ⇌ crotonobetainyl-CoA + proton + Nicotinamide adenine dinucleotide - reduced  (cytosol)

10. Acylcoa Hydrolase, Cis, Cis-11, 14-Eicosadienoyl Coenzyme A
   cis,cis-11,14-eicosadienoyl-CoA + Water → Coenzyme A + Cis,Cis-11,14-Eicosadienoic Acid + proton  (cytosol)
   Genes: A1WS_RS19660 or A1WS_RS10680

11. (13Z,16Z)-Docosadi-13,16-enoyl-CoA hydrolase
   (13Z,16Z)-Docosadi-13,16-enoyl-CoA + Water ⇌ Coenzyme A + 13,16-Docosadienoic acid + 2 proton  (cytosol)
   Genes: A1WS_RS10680 or A1WS_RS19660

12. fatty-acyl-ACP hydrolase, EC 3.1.2.21
   Water + Octanoyl-ACP (n-C8:0ACP) → acyl carrier protein + proton + octanoate (n-C8:0)  (cytosol)
   Genes: A1WS_RS10680 or A1WS_RS19660
   MetaNetX MNXR82687

13. Acetyl Coenzyme A Acp Transacylase, EC 2.3.1.38
   acyl carrier protein + Acetyl-CoA ⇌ Acetyl-ACP + Coenzyme A  (cytosol)
   Genes: A1WS_RS16095 and A1WS_RS16075
   MetaNetX MNXR35617

14. fatty-acyl-ACP hydrolase
   Decanoyl-ACP (n-C10:0ACP) + Water ⇌ acyl carrier protein + caprate + proton  (cytosol)
   Genes: A1WS_RS19660 or A1WS_RS10680

15. Malonyl Coenzyme A-Acp Transacylase, EC 2.3.1.85
   acyl carrier protein + Malonyl-CoA ⇌ Coenzyme A + Malonyl-[acyl-carrier protein]  (cytosol)
   Genes: A1WS_RS16090
   MetaNetX MNXR35619

16. (3S)-3-Hydroxyacyl-CoA:NAD+ oxidoreductase
   (S)-3-Hydroxyacyl-CoA + Nicotinamide adenine dinucleotide ⇌ 3-Oxoacyl-CoA + proton + Nicotinamide adenine dinucleotide - reduced  (cytosol)
   Genes: A1WS_RS01925 or A1WS_RS09810

17. Palmitoyl Coenzyme A Hydrolase, EC 3.1.2.2
   clupanodonyl CoA + Water → clupanodonic acid + Coenzyme A + proton  (cytosol)
   Genes: A1WS_RS10680 or A1WS_RS19660

18. Palmitoyl Coenzyme A Hydrolase, EC 3.1.2.2
   11Z,14Z,17Z-Eicosatrienoyl Coenzyme A + Water → 11,14,17-Eicosatrienoic acid + Coenzyme A + proton  (cytosol)
   Genes: A1WS_RS10680 or A1WS_RS19660

19. Palmitoyl Coenzyme A Hydrolase, EC 3.1.2.2
   adrenyl coenzyme A + Water → adrenic acid + Coenzyme A + proton  (cytosol)
   Genes: A1WS_RS10680 or A1WS_RS19660

20. Palmitoyl-CoA:retinol O-acyltransferase
   O2 + Palmitoyl-CoA (n-C16:0CoA) + All-trans-Retinol → Retinyl Palmitate + Coenzyme A + Water  (cytosol)
   Genes: A1WS_RS10020 or WP_000086718.1

21. (5-Glutamyl)-Peptide:Amino-Acid 5-Glutamyltransferase Arachidonic Acid Metabolism, EC 3.4.19.14
   Water + leukotriene C4(2-) ⇌ L-glutamate + Leukotriene D4  (cytosol)
   Genes: WP_000513788.1
   MetaNetX MNXR100134

Genes: A1WS_RS09805, A1WS_RS01930, WP_000531932.1, WP_000438729.1, A1WS_RS06760, WP_000656029.1, WP_000815435.1, A1WS_RS17985, A1WS_RS16095, A1WS_RS16075, A1WS_RS19660, A1WS_RS10680, A1WS_RS21905, A1WS_RS01925, A1WS_RS09810, A1WS_RS16090, A1WS_RS10020, WP_000086718.1, WP_000513788.1

Subsystem: Fatty acid oxidation